EMBL GEMs Streptococcus mitis B6: Pyruvate metabolism
Organism: Streptococcus mitis B6
7 reactions and 7 genes.
The model file names no subsystems; reactions are grouped by the subsystem or pathway that their identifiers have in BiGG, VMH, KEGG or MetaCyc, so a group may be only a fragment of its pathway.

1. Acetate kinase (ACKr), EC 2.7.2.15
   Acetate + ATP <=> Acetyl phosphate + ADP  (cytosol)
   Genes: YP_003445367.1

2. Phosphotransacetylase (PTAr), EC 2.3.1.8
   Acetyl-CoA + Phosphate <=> Acetyl phosphate + CoA  (cytosol)
   Genes: YP_003446290.1

3. Pyruvate formate lyase (PFL), EC 2.3.1.54
   CoA + Pyruvate => Acetyl-CoA + Formate  (cytosol)
   Genes: YP_003446915.1 or (YP_003445444.1 and YP_003446915.1)

4. Acetaldehyde dehydrogenase (acetylating) (ACALD), EC 1.2.1.10
   Acetaldehyde + CoA + NAD+ <=> Acetyl-CoA + H+ + NADH  (cytosol)
   Genes: YP_003445384.1

5. Pyruvate Oxidase (2) (POX2)
   H+ + H2O + 1.5 O2 + Phosphate + Pyruvate => Acetyl phosphate + CO2 + 2 Hydrogen peroxide  (cytosol)
   Genes: YP_003446533.1

6. Alcohol dehydrogenase  reverse rxn  acetaldehyde   ethanol (ALCD2ir), EC 1.1.1.71
   Acetaldehyde + H+ + NADH => Ethanol + NAD+  (cytosol)
   Genes: YP_003445415.1

7. Alcohol dehydrogenase (ethanol) (ALCD2x), EC 1.1.1.71
   Ethanol + NAD+ <=> Acetaldehyde + H+ + NADH  (cytosol)
   Genes: YP_003445415.1